Amino sugar and nucleotide sugar metabolism in Fusobacterium varium
Subsystem of 856.21 (emmamglass/PATHGENN), a genome-scale metabolic model of Fusobacterium varium. It holds 26 reactions and 35 genes.
The model file names no subsystems; reactions are grouped by the subsystem or pathway that their identifiers have in BiGG, VMH, KEGG or MetaCyc, so a group may be only a fragment of its pathway.
Identifiers like ful:C4N20_15545 are KEGG genes, often of other species, which seem to stand in for this genome's matching genes.

1. Protein-N(pai)-phosphohistidine:sugar N(pai)-phosphotransferase (rxn15746_c), EC 2.7.1.69
   N-Acetylmuramate + Protein N-pros-phosphohistidine <-> 2-acetamido-3-O-[(1R)-1-carboxylatoethyl]-2-deoxy-6-O-phosphonato-beta-D-glucopyranose + Protein histidine  (cytosol)
   Genes: ful:C4N20_15545 or hhl:Halha_1457 or lsz:JCM16776_1699

2. Protein-N(pai)-phosphohistidine:sugar N(pai)-phosphotransferase (rxn15535_c), EC 2.7.1.69
   N-Acetyl-beta-D-glucosamine + Protein N-pros-phosphohistidine <-> N-Acetyl-D-glucosamine 6-phosphate + Protein histidine  (cytosol)
   Genes: fva:FV113G1_19120 or fva:FV113G1_05050 or cgx:SB89_12760

3. N-Acetyl-D-glucosamine 6-phosphate 2-epimerase (rxn01506_c), EC 5.1.3.9
   N-Acetyl-D-glucosamine 6-phosphate <-> N-Acetylmannosamine 6-phosphate  (cytosol)
   Genes: fva:FV113G1_05840 or fva:FV113G1_02180

4. N-Acetyl-D-glucosamine-6-phosphate amidohydrolase (rxn01484_c), EC 3.5.1.25
   H2O + N-Acetyl-D-glucosamine 6-phosphate <-> Acetate + D-Glucosamine phosphate  (cytosol)
   Genes: cth:Cthe_2190 or fva:FV113G1_09280

5. Atp:D-Glucosamine 6-Phosphotransferase (rxn31936_c), EC 2.7.1.1, 2.7.1.8
   ATP + GLUM <-> ADP + D-Glucosamine phosphate + H+  (cytosol)
   Genes: aman:B6F84_12245

6. Glucosamine-Phosphate N-Acetyltransferase (rxn33205_c), EC 2.3.1.4
   Acetyl-CoA + D-Glucosamine phosphate -> CoA + H+ + N-Acetyl-D-glucosamine 6-phosphate  (cytosol)
   Genes: ndv:NDEV_0533

7. Phosphoglucosamine Mutase (rxn32450_c), EC 5.4.2.10
   D-Glucosamine phosphate <-> D-Glucosamine1-phosphate  (cytosol)
   Genes: fva:FV113G1_34030

8. Glucosamine-1-Phosphate N-Acetyltransferase (rxn30020_c), EC 2.3.1.157
   D-Glucosamine1-phosphate + Acetyl-CoA -> CoA + H+ + N-Acetyl-D-glucosamine1-phosphate  (cytosol)
   Genes: coz:A3Q34_10520 or ful:C4N20_09040

9. Udp-N-Acetylglucosamine Diphosphorylase (rxn30068_c), EC 2.7.7.23
   UTP + N-Acetyl-D-glucosamine1-phosphate <-> PPi + UDP-N-acetylglucosamine  (cytosol)
   Genes: coz:A3Q34_10520 or ful:C4N20_09040

10. Udp-N-Acetylglucosamine Hydro-Lyase (Inverting; Udp-2-Acetamido-2,6-Dideoxy-Beta-L-Arabino-Hexos-4-Ulose-Forming) (rxn16543_c), EC 4.2.1.115
   UDP-N-acetylglucosamine -> UDP-2-acetamido-2,6-dideoxy-beta-L-arabino-4-hexulose + H2O  (cytosol)
   Genes: gah:GAH_01467 or fva:FV113G1_07620 or fnu:FN1689

11. UDP-N-acetyl-D-glucosamine 2-epimerase (rxn00297_c), EC 5.1.3.14
   UDP-N-acetylglucosamine <-> UDP-N-acetyl-D-mannosamine  (cytosol)
   Genes: fva:FV113G1_25490 or fva:FV113G1_10220 or btho:Btheta7330_01876

12. UDP-N-acetyl-D-mannosamine:NAD+ 1-oxidoreductase (rxn02377_c), EC 1.1.1.-, 1.1.1.336
   H2O + 2 NAD + UDP-N-acetyl-D-mannosamine <-> UDP-N-acetyl-D-mannosaminouronate + 2 NADH + 3 H+  (cytosol)
   Genes: ful:C4N20_10930

13. Phosphoenolpyruvate:Udp-N-Acetyl-D-Glucosamine 1-Carboxyvinyl-Transferase (rxn00461_c), EC 2.5.1.7
   UDP-N-acetylglucosamine + Phosphoenolpyruvate -> UDP-N-acetylglucosamine enolpyruvate + Phosphate  (cytosol)
   Genes: fva:FV113G1_01880

14. UDP-N-acetylmuramate:NADP+ oxidoreductase (rxn02285_c), EC 1.1.1.158, 1.3.1.98
   UDP-MurNAc + NADP <-> UDP-N-acetylglucosamine enolpyruvate + NADPH + H+  (cytosol)
   Genes: ful:C4N20_06455

15. UDP-N-acetylmuramate:NADP+ oxidoreductase (rxn02284_c), EC 1.1.1.158, 1.3.1.98
   UDP-MurNAc + NAD <-> NADH + H+ + UDP-N-acetylglucosamine enolpyruvate  (cytosol)
   Genes: ful:C4N20_06455

16. D-Glucosamine-6-Phosphate Aminohydrolase (Ketol Isomerizing) (rxn15061_c), EC 3.5.99.6
   H2O + D-Glucosamine phosphate <-> NH3 + 6-O-phosphonato-beta-D-fructofuranose  (cytosol)
   Genes: ful:C4N20_13905

17. CDP-4-dehydro-3,6-dideoxy-D-glucose:NAD+ 3-oxydoreductase (rxn02432_c), EC 1.17.1.1
   CDP-4-dehydro-3,6-dideoxy-D-glucose + H2O + NAD <-> CDP-4-dehydro-6-deoxy-D-glucose + NADH + H+  (cytosol)
   Genes: ful:C4N20_11250

18. CDP-4-dehydro-3,6-dideoxy-D-glucose:NADP+ 3-oxydoreductase (rxn02433_c), EC 1.17.1.1
   H2O + NADP + CDP-4-dehydro-3,6-dideoxy-D-glucose <-> NADPH + H+ + CDP-4-dehydro-6-deoxy-D-glucose  (cytosol)
   Genes: ful:C4N20_11250

19. rxn04703 (rxn04703_c), EC 1.1.1.-
   UDP-N-acetyl-D-galactosamine + H2O + 2 NAD <-> UDP-N-acetyl-D-galactosaminuronic acid + 2 NADH + 3 H+  (cytosol)
   Genes: fus:HMPREF0409_01486

20. 2,3-diacetamido-2,3-dideoxy-alpha-D-glucuronate 2-epimerase (rxn16442_c), EC 5.1.3.23
   UDP-2,3-diacetamido-2,3-dideoxy-alpha-D-glucuronate <-> UDP-2,3-diacetamido-2,3-dideoxy-alpha-D-mannuronate  (cytosol)
   Genes: bmet:BMMGA3_15100 or saf:SULAZ_0353

21. N-Acetylneuraminate pyruvate-lyase (N-acetyl-D-mannosamine-forming) (rxn15267_c), EC 4.1.3.3
   5-acetamido-3,5-dideoxy-D-glycero-beta-D-galacto-non-2-ulopyranosonate <-> N-Acetyl-D-mannosamine + Pyruvate  (cytosol)
   Genes: ful:C4N20_05225

22. CDPglucose 4,6-hydro-lyase (rxn01750_c), EC 4.2.1.45
   CDP-glucose -> CDP-4-dehydro-6-deoxy-D-glucose + H2O  (cytosol)
   Genes: fva:FV113G1_10310

23. chitobiose N-acetylglucosaminohydrolase (rxn15005_c), EC 3.2.1.52
   Chitobiose + H2O <-> 2 N-Acetyl-beta-D-glucosamine  (cytosol)
   Genes: gdj:Gdia_1396

24. acetyl-CoA:UDP-4-amino-4,6-dideoxy-N-acetyl-beta-L-altrosamine 4-N-acetyltransferase (rxn16683_c), EC 2.3.1.-, 2.3.1.202
   UDP-2-acetamido-4-amino-2,4,6-trideoxy-beta-L-altrose + Acetyl-CoA -> CoA + H+ + UDP-2,4-bis(acetamido)-2,4,6-trideoxy-beta-L-altropyranose  (cytosol)
   Genes: pse:NH8B_3547

25. UDP-2,4-bis(acetamido)-2,4,6-trideoxy-beta-L-altropyranose hydrolase (rxn16675_c), EC 3.6.1.57
   UDP-2,4-bis(acetamido)-2,4,6-trideoxy-beta-L-altropyranose + H2O <-> 2,4-Bis(acetamido)-2,4,6-trideoxy-beta-L-altropyranose + UDP  (cytosol)
   Genes: jeo:JMA_28180

26. phosphoenolpyruvate:2,4-bis(acetylamino)-2,4,6-trideoxy-beta-L-altropyranose transferase (phosphate-hydrolysing, 2,7-acetylamino-transfering, 2-carboxy-2-oxoethyl-forming) (rxn16682_c), EC 2.5.1.97
   H2O + Phosphoenolpyruvate + 2,4-Bis(acetamido)-2,4,6-trideoxy-beta-L-altropyranose -> 5,7-Bis(acetylamino)-3,5,7,9-tetradeoxy-L-glycero-alpha-L-manno-2-nonulopyranosonic acid + Phosphate  (cytosol)
   Genes: cbl:CLK_2105